Bacteroides finegoldii DSM 17565 (cgj-tang/MAMBO_MCMC_run): Transport
Organism: Bacteroides finegoldii DSM 17565
44 reactions and 33 genes.
The model file names no subsystems; reactions are grouped by the subsystem or pathway that their identifiers have in BiGG, VMH, KEGG or MetaCyc, so a group may be only a fragment of its pathway.

1. Adenosylcobalamin transport via ABC system
   Adenosylcobalamin [extracellular] + ATP [cytosol] + H2O [cytosol] => Adenosylcobalamin [cytosol] + ADP [cytosol] + H+ [cytosol] + phosphate [cytosol]
   Genes: 0000000.0.peg.1576 and 0000000.0.peg.1577

2. L-arabinose transport via ABC system, EC 3.6.3.17
   L-arabinose [extracellular] + ATP [cytosol] + H2O [cytosol] => ADP [cytosol] + L-arabinose [cytosol] + H+ [cytosol] + phosphate [cytosol]

3. arsenobetaine transport in via ABC system
   Arsenobetaine [extracellular] + ATP [cytosol] + H2O [cytosol] => ADP [cytosol] + Arsenobetaine [cytosol] + H+ [cytosol] + phosphate [cytosol]
   Genes: 0000000.0.peg.3989 and 0000000.0.peg.3990 and 0000000.0.peg.3991

4. L-asparagine reversible transport via proton symport
   L-asparagine [extracellular] + H+ [extracellular] <=> L-asparagine [cytosol] + H+ [cytosol]

5. Cob(II)alamin transport via ABC system
   ATP [cytosol] + Cob(II)alamin [extracellular] + H2O [cytosol] => ADP [cytosol] + Cob(II)alamin [cytosol] + H+ [cytosol] + phosphate [cytosol]
   Genes: 0000000.0.peg.1576 and 0000000.0.peg.1577

6. cadmium transport out via ABC system, EC 3.6.3.3, 3.6.3.46
   ATP [cytosol] + Cadmium [cytosol] + H2O [cytosol] => ADP [cytosol] + Cadmium [extracellular] + H+ [cytosol] + phosphate [cytosol]
   Genes: 0000000.0.peg.2048 or 0000000.0.peg.3334 or 0000000.0.peg.3695

7. Cellobiose transport via ATP transporter
   ATP [cytosol] + cellobiose [extracellular] + H2O [cytosol] => ADP [cytosol] + cellobiose [cytosol] + H+ [cytosol] + phosphate [cytosol]

8. cobalt transport in/out via permease (no H+)
   Co2+ [cytosol] <=> Co2+ [extracellular]
   Genes: 0000000.0.peg.2980

9. chromate transport out via proton antiport
   chromate [cytosol] + H+ [extracellular] <=> chromate [extracellular] + H+ [cytosol]
   Genes: 0000000.0.peg.4001 and 0000000.0.peg.4002

10. Crotono-betaine ABC transport
   ATP [cytosol] + crotonobetaine [extracellular] + H2O [cytosol] => ADP [cytosol] + crotonobetaine [cytosol] + H+ [cytosol] + phosphate [cytosol]
   Genes: 0000000.0.peg.3989 and 0000000.0.peg.3990 and 0000000.0.peg.3991

11. iron (II) transport via ABC system
   ATP [cytosol] + Fe2+ [extracellular] + H2O [cytosol] => ADP [cytosol] + Fe2+ [cytosol] + H+ [cytosol] + phosphate [cytosol]
   Genes: 0000000.0.peg.2936

12. iron (III) transport via ABC system, EC 3.6.3.30
   ATP [cytosol] + Fe3+ [extracellular] + H2O [cytosol] => ADP [cytosol] + Fe3+ [cytosol] + H+ [cytosol] + phosphate [cytosol]

13. iron (III) dicitrate transport via ABC system
   ATP [cytosol] + 2 Citrate [extracellular] + Fe3+ [extracellular] + H2O [cytosol] => ADP [cytosol] + 2 Citrate [cytosol] + Fe3+ [cytosol] + H+ [cytosol] + phosphate [cytosol]
   Genes: 0000000.0.peg.518

14. Galactitol transport via PEP:Pyr PTS
   galactitol [extracellular] + Phosphoenolpyruvate [cytosol] => Galactitol 1-phosphate [cytosol] + pyruvate [cytosol]
   Genes: 0000000.0.peg.1332

15. galacturonate transport in via proton symport
   D-Galacturonate [cytosol] + H+ [cytosol] <=> D-Galacturonate [extracellular] + H+ [extracellular]
   Genes: 0000000.0.peg.1334

16. gbbtn[c] ABC transport
   ATP [cytosol] + gamma-butyrobetaine [extracellular] + H2O [cytosol] => ADP [cytosol] + gamma-butyrobetaine [cytosol] + H+ [cytosol] + phosphate [cytosol]
   Genes: 0000000.0.peg.3989 and 0000000.0.peg.3990 and 0000000.0.peg.3991

17. glucuronate transport in via proton symport
   D-glucuronate [extracellular] + H+ [extracellular] <=> D-glucuronate [cytosol] + H+ [cytosol]
   Genes: 0000000.0.peg.1334

18. D-glucose transport via ABC system, EC 3.6.3.17
   ATP [cytosol] + D-glucose [extracellular] + H2O [cytosol] => ADP [cytosol] + D-glucose [cytosol] + H+ [cytosol] + phosphate [cytosol]

19. Glycine betaine transport via ABC system
   ATP [cytosol] + glycine betaine [extracellular] + H2O [cytosol] => ADP [cytosol] + glycine betaine [cytosol] + H+ [cytosol] + phosphate [cytosol]
   Genes: 0000000.0.peg.3989 and 0000000.0.peg.3990 and 0000000.0.peg.3991

20. hydrogen transport
   Hydrogen [cytosol] <=> Hydrogen [extracellular]

21. Heme transport via ABC system, EC 3.6.3.41
   ATP [cytosol] + H2O [cytosol] + Protoheme [extracellular] => ADP [cytosol] + H+ [cytosol] + Protoheme [cytosol] + phosphate [cytosol]

22. inosine transport in via proton symport, reversible
   H+ [extracellular] + Inosine [extracellular] <=> H+ [cytosol] + Inosine [cytosol]
   Genes: 0000000.0.peg.3617

23. lactose transport via ABC system (import)
   ATP [cytosol] + H2O [cytosol] + Lactose [extracellular] => ADP [cytosol] + H+ [cytosol] + Lactose [cytosol] + phosphate [cytosol]

24. L-leucine reversible transport via proton symport
   H+ [extracellular] + L-leucine [extracellular] <=> H+ [cytosol] + L-leucine [cytosol]

25. L-lysine transport out via proton antiport reversible
   H+ [extracellular] + L-lysinium(1+) [cytosol] <=> H+ [cytosol] + L-lysinium(1+) [extracellular]
   Genes: 0000000.0.peg.4005

26. maltose transport via ABC system, EC 3.6.3.19
   ATP [cytosol] + H2O [cytosol] + Maltose [extracellular] => ADP [cytosol] + H+ [cytosol] + Maltose [cytosol] + phosphate [cytosol]

27. mannotriose transport via ABC transporter
   ATP [cytosol] + H2O [cytosol] + mannotriose (beta-1,4) [extracellular] => ADP [cytosol] + H+ [cytosol] + mannotriose (beta-1,4) [cytosol] + phosphate [cytosol]

28. mannose transport via ABC transporter
   ATP [cytosol] + H2O [cytosol] + D-Mannose [extracellular] => ADP [cytosol] + H+ [cytosol] + D-Mannose [cytosol] + phosphate [cytosol]

29. manganese transport in via proton symport
   H+ [extracellular] + Mn2+ [extracellular] => H+ [cytosol] + Mn2+ [cytosol]
   Genes: 0000000.0.peg.1817

30. phosphate transport via ABC system, EC 3.6.3.27
   ATP [cytosol] + H2O [cytosol] + phosphate [extracellular] => ADP [cytosol] + H+ [cytosol] + 2 phosphate [cytosol]
   Genes: 0000000.0.peg.4121 and 0000000.0.peg.4122 and 0000000.0.peg.4123 and 0000000.0.peg.4124

31. Putrescine-ABC transport, EC 3.6.3.31
   ATP [cytosol] + H2O [cytosol] + Putrescine [extracellular] => ADP [cytosol] + H+ [cytosol] + phosphate [cytosol] + Putrescine [cytosol]
   Genes: 0000000.0.peg.1648 and 0000000.0.peg.1649 and 0000000.0.peg.1650 and 0000000.0.peg.1651

32. salicin transport via PEP:Pyr PTS
   Phosphoenolpyruvate [cytosol] + Salicin [extracellular] => pyruvate [cytosol] + Salicin 6-phosphate [cytosol]

33. L-serine reversible transport via proton symport
   H+ [extracellular] + L-serine [extracellular] <=> H+ [cytosol] + L-serine [cytosol]

34. sulfate transport in via proton symport
   H+ [extracellular] + sulfate [extracellular] <=> H+ [cytosol] + sulfate [cytosol]
   Genes: 0000000.0.peg.2238 or 0000000.0.peg.3530

35. spermidine transport via ABC system, EC 3.6.3.31
   ATP [cytosol] + H2O [cytosol] + Spermidine [extracellular] => ADP [cytosol] + H+ [cytosol] + phosphate [cytosol] + Spermidine [cytosol]
   Genes: 0000000.0.peg.1648 and 0000000.0.peg.1649 and 0000000.0.peg.1650 and 0000000.0.peg.1651

36. L-threonine reversible transport via proton symport
   H+ [extracellular] + L-threonine [extracellular] <=> H+ [cytosol] + L-threonine [cytosol]

37. trehalose transport via PEP:Pyr PTS, EC 2.7.1.69
   Phosphoenolpyruvate [cytosol] + Trehalose [extracellular] => pyruvate [cytosol] + alpha,alpha-Trehalose 6-phosphate [cytosol]

38. L-valine reversible transport via proton symport
   H+ [extracellular] + L-valine [extracellular] <=> H+ [cytosol] + L-valine [cytosol]

39. xanthine transport in via proton symport
   H+ [extracellular] + Xanthine [extracellular] => H+ [cytosol] + Xanthine [cytosol]
   Genes: 0000000.0.peg.1095

40. zinc transport via ABC system, EC 3.6.3.5
   ATP [cytosol] + H2O [cytosol] + Zinc [extracellular] => ADP [cytosol] + H+ [cytosol] + phosphate [cytosol] + Zinc [cytosol]
   Genes: 0000000.0.peg.3478 and 0000000.0.peg.3479 and 0000000.0.peg.3896

41. Copper transport via ABC system, EC 3.6.3.4
   ATP [cytosol] + Cu2+ [extracellular] + H2O [cytosol] => ADP [cytosol] + Cu2+ [cytosol] + H+ [cytosol] + phosphate [cytosol]
   Genes: 0000000.0.peg.2048 or 0000000.0.peg.3334 or 0000000.0.peg.3695

42. Copper export via ATPase, EC 3.6.3, 3.6.3.4
   ATP [cytosol] + Cu2+ [cytosol] + H2O [cytosol] => ADP [cytosol] + Cu2+ [extracellular] + H+ [cytosol] + phosphate [cytosol]
   Genes: 0000000.0.peg.2048 or 0000000.0.peg.3334 or 0000000.0.peg.3695

43. magnesium transport via ABC system, EC 3.6.3.2
   ATP [cytosol] + H2O [cytosol] + magnesium [extracellular] => ADP [cytosol] + H+ [cytosol] + magnesium [cytosol] + phosphate [cytosol]

44. magnesium transport in/out via permease (no H+)
   magnesium [cytosol] <=> magnesium [extracellular]
   Genes: 0000000.0.peg.1368 or 0000000.0.peg.2980

Genes: 0000000.0.peg.1576, 0000000.0.peg.1577, 0000000.0.peg.3989, 0000000.0.peg.3990, 0000000.0.peg.3991, 0000000.0.peg.2048, 0000000.0.peg.3334, 0000000.0.peg.3695, 0000000.0.peg.2980, 0000000.0.peg.4001, 0000000.0.peg.4002, 0000000.0.peg.2936, 0000000.0.peg.518, 0000000.0.peg.1332, 0000000.0.peg.1334, 0000000.0.peg.3617, 0000000.0.peg.4005, 0000000.0.peg.1368, 0000000.0.peg.1817, 0000000.0.peg.4121, 0000000.0.peg.4122, 0000000.0.peg.4123, 0000000.0.peg.4124, 0000000.0.peg.1648, 0000000.0.peg.1649, 0000000.0.peg.1650, 0000000.0.peg.1651, 0000000.0.peg.2238, 0000000.0.peg.3530, 0000000.0.peg.1095, 0000000.0.peg.3478, 0000000.0.peg.3479, 0000000.0.peg.3896